Cardiolipin Biosynthesis CL(22:5(4Z,7Z,10Z,13Z,16Z)/18:4(6Z,9Z,12Z,15Z)/18:2(9Z,12Z)/16:1(9Z)) (SMP0244706)

Organism: Homo sapiens
Category: Metabolite Pathway / Metabolic

Summary
Cardiolipin (CL) is an important component of the inner mitochondrial membrane where it constitutes about 20% of the total lipid composition. It is essential for the optimal function of numerous enzymes that are involved in mitochondrial energy metabolism (Wikipedia). Cardiolipin biosynthesis occurs mainly in the mitochondria, but there also exists an alternative synthesis route for CDP-diacylglycerol that takes place in the endoplasmic reticulum. This second route may supplement this pathway. All membrane-localized enzymes are coloured dark green in the image. First, dihydroxyacetone phosphate (or glycerone phosphate) from glycolysis is used by the cytosolic enzyme glycerol-3-phosphate dehydrogenase [NAD(+)] to synthesize sn-glycerol 3-phosphate. Second, the mitochondrial outer membrane enzyme glycerol-3-phosphate acyltransferase esterifies an acyl-group to the sn-1 position of sn-glycerol 3-phosphate to form 1-acyl-sn-glycerol 3-phosphate (lysophosphatidic acid or LPA). Third, the enzyme 1-acyl-sn-glycerol-3-phosphate acyltransferase converts LPA into phosphatidic acid (PA or 1,2-diacyl-sn-glycerol 3-phosphate) by esterifying an acyl-group to the sn-2 position of the glycerol backbone. PA is then transferred to the inner mitochondrial membrane to continue cardiolipin synthesis. Fourth, magnesium-dependent phosphatidate cytidylyltransferase catalyzes the conversion of PA into CDP-diacylglycerol. Fifth, CDP-diacylglycerol--glycerol-3-phosphate 3-phosphatidyltransferase synthesizes phosphatidylglycerophosphate (PGP). Sixth, phosphatidylglycerophosphatase and protein-tyrosine phosphatase dephosphorylates PGP to form phosphatidylglycerol (PG). Last, cardiolipin synthase catalyzes the synthesis of cardiolipin by transferring a phosphatidyl group from a second CDP-diacylglycerol to PG. It requires a divalent metal cation cofactor.

Reactions among these elements
1. Dihydroxyacetone phosphate + NADH => Glycerol 3-phosphate + NAD; catalysed by Glycerol-3-phosphate dehydrogenase [NAD(+)], cytoplasmic (GPD1)
2. Osbondoyl-CoA + Glycerol 3-phosphate => Coenzyme A + LysoPA(22:5(4Z,7Z,10Z,13Z,16Z)/0:0); catalysed by Glycerol-3-phosphate acyltransferase (GPAM)

Proteins
Glycerol-3-phosphate dehydrogenase [NAD(+)], cytoplasmic (GPD1, P21695); 1-Acyl-sn-glycerol-3-phosphate acyltransferase epsilon (AGPAT5, Q9NUQ2); Phosphatidate cytidylyltransferase 2 (CDS2, O95674); CDP-diacylglycerol--glycerol-3-phosphate 3-phosphatidyltransferase, mitochondrial (PGS1, Q32NB8); Phosphatidylglycerophosphatase and protein-tyrosine phosphatase 1 (PTPMT1, Q8WUK0); Cardiolipin synthase (CRLS1, Q9UJA2); Glycerol-3-phosphate acyltransferase

Genes in the diagram
GPAM

Metabolites
CDP-DG(18:2(9Z,12Z)/16:1(9Z)); Coenzyme A; Cytidine monophosphate; Cytidine triphosphate; Dihydroxyacetone phosphate; Glycerol 3-phosphate; Hydrogen Ion; LysoPA(22:5(4Z,7Z,10Z,13Z,16Z)/0:0); NAD; NADH; Osbondoyl-CoA; PA(22:5(4Z,7Z,10Z,13Z,16Z)/18:4(6Z,9Z,12Z,15Z)); PG(16:0/16:0); Phosphate; Pyrophosphate; Stearidonoyl-CoA; Water

References
PMID 16678169, PMID 21173190, PMID 22409430, PMID 18238778, PMID 24549054, PMID 7772607, PMID 14702039, PMID 17974005